# Biotin metabolism - Staphylococcus aureus MS4
KEGG pathway sams00780
Organism: Staphylococcus aureus MS4 (Prokaryotes > Bacteria > Bacilli > Staphylococcus)
Projected from a reference pathway through KEGG orthologs, so not all of it need apply to this organism.
Class: Metabolism > Metabolism of cofactors and vitamins

Biotin (vitamin H or vitamin B7) is the essential cofactor of biotin-dependent carboxylases, such as pyruvate carboxylase and acetyl-CoA carboxylase. Mammals cannot synthesize biotin, while in bacteria, fungi, and plants it is synthesized from pimelate thioester through different pathways. In E. coli and many organisms, pimelate thioester is derived from malonyl-ACP. The pathway starts with the methylation to malonyl-ACP methyl ester, followed by the fatty acid chain elongation cycle to form pimeloyl-ACP methyl ester, which is then demethylated to form pimeloyl-ACP. Pimeloyl-ACP is converted to biotin through the final four steps in the biotin bicyclic ring assembly, which are conserved among biotin-producing organisms. In B. subtilis, biotin is derived from pimeloyl-ACP formed by oxidative cleavage of long-chain acyl-ACPs. Some bacteria synthesize biotin from pimeloyl-CoA derived from pimelate. Biotin is covalently attached to biotin-dependent carboxylase by biotin protein ligase, also known as holocarboxylase synthase in mammals, to form an active holocarboxylase. After degradation of the biotinylated carboxylase into biocytin, it is further degraded by biotinidase to release free biotin, which is recycled in holocarboxylase synthesis. Biotin is catabolized by beta-oxidation of the valeric acid side chain or oxidation of sulfur in the heterocyclic ring.

## Biotin biosynthesis, pimeloyl-ACP/CoA => biotin (module M00123, complete in this genome)
(1) Pimeloyl-[acyl-carrier protein] => 8-Amino-7-oxononanoate. Pimeloyl-[acyl-carrier protein] + L-Alanine <=> 8-Amino-7-oxononanoate + Acyl-carrier protein + CO2 (R10124, EC 2.3.1.47). Catalysed by 8-amino-7-oxononanoate synthase: NI36_12025.
(2) New starting compound: Pimeloyl-CoA => 8-Amino-7-oxononanoate. Pimeloyl-CoA + L-Alanine <=> 8-Amino-7-oxononanoate + CoA + CO2 (R03210, EC 2.3.1.47). Catalysed by 8-amino-7-oxononanoate synthase: NI36_12025.
(3) 8-Amino-7-oxononanoate => 7,8-Diaminononanoate. S-Adenosyl-L-methionine + 8-Amino-7-oxononanoate <=> S-Adenosyl-4-methylthio-2-oxobutanoate + 7,8-Diaminononanoate (R03231, EC 2.6.1.62). Catalysed by adenosylmethionine---8-amino-7-oxononanoate aminotransferase: NI36_12035.
(4) 7,8-Diaminononanoate => Dethiobiotin. ATP + 7,8-Diaminononanoate + CO2 <=> ADP + Orthophosphate + Dethiobiotin (R03182, EC 6.3.3.3). Catalysed by dethiobiotin synthetase: NI36_12040.
(5) Dethiobiotin => Biotin. Dethiobiotin + Sulfur donor + 2 S-Adenosyl-L-methionine + 2 e- + 2 H+ <=> Biotin + 2 L-Methionine + 2 5'-Deoxyadenosine (R01078, EC 2.8.1.6). Catalysed by biotin synthase: NI36_12030.

## Pimeloyl-ACP biosynthesis, BioC-BioH pathway, malonyl-ACP => pimeloyl-ACP (module M00572, partly present)
(1) Malonyl-[acyl-carrier protein] => Malonyl-[acp] methyl ester. Reaction R09543. No gene is listed for this step.
(2) Malonyl-[acp] methyl ester => 3-Ketoglutaryl-[acp] methyl ester. Malonyl-[acp] methyl ester + Malonyl-[acyl-carrier protein] <=> 3-Ketoglutaryl-[acp] methyl ester + CO2 + Acyl-carrier protein (R10115, EC 2.3.1.179). Catalysed by 3-oxoacyl-[acyl-carrier-protein] synthase II: NI36_04665.
(3) 3-Ketoglutaryl-[acp] methyl ester => 3-Hydroxyglutaryl-[acp] methyl ester. 3-Ketoglutaryl-[acp] methyl ester + NADPH + H+ <=> 3-Hydroxyglutaryl-[acp] methyl ester + NADP+ (R10116, EC 1.1.1.100). Catalysed by 3-oxoacyl-[acyl-carrier protein] reductase: NI36_05985, NI36_06250.
(4) 3-Hydroxyglutaryl-[acp] methyl ester => Enoylglutaryl-[acp] methyl ester. 3-Hydroxyglutaryl-[acp] methyl ester <=> Enoylglutaryl-[acp] methyl ester + H2O (R10117, EC 4.2.1.59). Catalysed by 3-hydroxyacyl-[acyl-carrier-protein] dehydratase: NI36_10290.
(5) Enoylglutaryl-[acp] methyl ester => Glutaryl-[acp] methyl ester. Enoylglutaryl-[acp] methyl ester + NADPH + H+ <=> Glutaryl-[acp] methyl ester + NADP+ (R10118, EC 1.3.1.10). Catalysed by enoyl-[acyl-carrier protein] reductase I: NI36_04800.
(6) Glutaryl-[acp] methyl ester => 3-Ketopimeloyl-[acp] methyl ester. Glutaryl-[acp] methyl ester + Malonyl-[acyl-carrier protein] <=> 3-Ketopimeloyl-[acp] methyl ester + CO2 + Acyl-carrier protein (R10119, EC 2.3.1.179). Catalysed by 3-oxoacyl-[acyl-carrier-protein] synthase II: NI36_04665.
(7) 3-Ketopimeloyl-[acp] methyl ester => 3-Hydroxypimeloyl-[acp] methyl ester. 3-Ketopimeloyl-[acp] methyl ester + NADPH + H+ <=> 3-Hydroxypimeloyl-[acp] methyl ester + NADP+ (R10120, EC 1.1.1.100). Catalysed by 3-oxoacyl-[acyl-carrier protein] reductase: NI36_05985, NI36_06250.
(8) 3-Hydroxypimeloyl-[acp] methyl ester => Enoylpimeloyl-[acp] methyl ester. 3-Hydroxypimeloyl-[acp] methyl ester <=> Enoylpimeloyl-[acp] methyl ester + H2O (R10121, EC 4.2.1.59). Catalysed by 3-hydroxyacyl-[acyl-carrier-protein] dehydratase: NI36_10290.
(9) Enoylpimeloyl-[acp] methyl ester => Pimeloyl-[acyl-carrier protein] methyl ester. Enoylpimeloyl-[acp] methyl ester + NADPH + H+ <=> Pimeloyl-[acyl-carrier protein] methyl ester + NADP+ (R10122, EC 1.3.1.10). Catalysed by enoyl-[acyl-carrier protein] reductase I: NI36_04800.
(10) Pimeloyl-[acyl-carrier protein] methyl ester => Pimeloyl-[acyl-carrier protein]. Reaction R09725. No gene is listed for this step.

## Further reactions
Pimelate => Pimeloyl-CoA. ATP + Pimelate + CoA <=> AMP + Diphosphate + Pimeloyl-CoA (R03209, EC 6.2.1.14). Catalysed by 6-carboxyhexanoate--CoA ligase: NI36_12020.
8-Amino-7-(carboxyamino)nonanoate => Dethiobiotin. 8-Amino-7-(carboxyamino)nonanoate + ATP <=> Dethiobiotin + ADP + Orthophosphate (R12934, EC 6.3.3.3). Catalysed by dethiobiotin synthetase: NI36_12040.
Biotin => Biotinyl-5'-AMP. ATP + Biotin <=> Diphosphate + Biotinyl-5'-AMP (R01074, EC 6.3.4.15). Catalysed by BirA family transcriptional regulator, biotin operon repressor / biotin---[acetyl-CoA-carboxylase] ligase: NI36_07195.
Biotinyl-5'-AMP => Holo-[carboxylase]. Biotinyl-5'-AMP + Apo-[carboxylase] <=> AMP + Holo-[carboxylase] (R05145, EC 6.3.4.15). Catalysed by BirA family transcriptional regulator, biotin operon repressor / biotin---[acetyl-CoA-carboxylase] ligase: NI36_07195.

## Modules complete in this genome
Biotin biosynthesis, pimeloyl-ACP/CoA => biotin (M00123)
Biotin biosynthesis, BioW pathway, pimelate => pimeloyl-CoA => biotin (M00577)
